triacylglycerol degradation in an organism or community that the file does not name
Subsystem of Andres (Talon-Jost/SynCom), a genome-scale metabolic model of an organism or community that the file does not name. It holds 3 reactions and 1 gene.

reaction | equation | compartment | EC | gene rule | PMID
rxn05990_c0: triacylglycerol acylhydrolase | H2O + Triglyceride <=> H+ + Carboxylic acid + 1,2-Diacyl-sn-glycerol | cytosol | 3.1.1.34, 3.1.1.3 | gnl_DSMZ_unitig_0_quiver_consensus_710795_711664 | -
rxn06217_c0: 1,2-Diacyl-sn-glycerol acylhydrolase | H2O + 1,2-Diacyl-sn-glycerol <=> H+ + Carboxylic acid + Glyceride | cytosol | 3.1.1.34, 3.1.1.3 | gnl_DSMZ_unitig_0_quiver_consensus_710795_711664 | -
rxn06218_c0: 1,2-Diacyl-sn-glycerol acylhydrolase | H2O + 1,2-Diacyl-sn-glycerol <=> H+ + Carboxylic acid + 2-Glyceride | cytosol | 3.1.1.34, 3.1.1.3 | gnl_DSMZ_unitig_0_quiver_consensus_710795_711664 | -